One subsystem of iJB785_no_zero_flux_flipped (pnnl-predictive-phenomics/syn_bmca), a genome-scale metabolic model of an organism or community that the file does not name: 14 reactions and 4 genes.
The model file names no subsystems; reactions are grouped by the subsystem or pathway that their identifiers have in BiGG, VMH, KEGG or MetaCyc, so a group may be only a fragment of its pathway.

1. Stearoyl ACP delta-9 desaturase
   H+ + Nicotinamide adenine dinucleotide phosphate - reduced + O2 + Octadecanoyl-ACP (n-C18:0ACP) ⇌ 2 H2O + Nicotinamide adenine dinucleotide phosphate + Cis-octadec-9-enoyl-[acyl-carrier protein] ((9Z)-n-C18:1)  (cytosol)
   Genes: SYNPCC7942_RS13015

2. Palmitoyl ACP delta-9 desaturase
   H+ + Nicotinamide adenine dinucleotide phosphate - reduced + O2 + Palmitoyl-ACP (n-C16:0ACP) ⇌ 2 H2O + Cis-hexadec-9-enoyl-[acyl-carrier protein] (n-C16:1) + Nicotinamide adenine dinucleotide phosphate  (cytosol)
   Genes: SYNPCC7942_RS13015

3. Monoglucosyldiacylglycerol synthase(18:1(9Z)/16:1(9Z))
   1,2-Diacyl-sn-glycerol (1-(9Z)-octadecenoyl,2-(9Z)-hexadecenoyl, 18:1(9Z)/16:1(9Z)) + UDPglucose → 1,2-Diacyl-3-O-(beta-D-glucopyranosyl)-sn-glycerol(18:1(9Z)/16:1(9Z)) + H+ + UDP  (cytosol)
   Genes: SYNPCC7942_RS05560

4. Monoglucosyldiacylglycerol epimerase(18:1(9Z)/16:1(9Z))
   1,2-Diacyl-3-O-(beta-D-glucopyranosyl)-sn-glycerol(18:1(9Z)/16:1(9Z)) → Monogalactosyldiacylglycerol (1-(9Z)-octadecenoyl,2-(9Z)-hexadecenoyl, 18:1(9Z)/16:1(9Z))  (cytosol)
   Genes: SYNPCC7942_RS04440

5. UDP-galactose-dependent DGDG synthase(18:1(9Z)/16:1(9Z))
   Monogalactosyldiacylglycerol (1-(9Z)-octadecenoyl,2-(9Z)-hexadecenoyl, 18:1(9Z)/16:1(9Z)) + UDPgalactose → Digalactosyldiacylglycerol (1-(9Z)-octadecenoyl,2-(9Z)-hexadecenoyl, 18:1(9Z)/16:1(9Z)) + H+ + UDP  (cytosol)
   Genes: SYNPCC7942_RS05065

6. Monoglucosyldiacylglycerol synthase(18:1(9Z)/16:0)
   1,2-Diacyl-sn-glycerol (1-(9Z)-octadecenoyl,2-hexadecanoyl, 18:1(9Z)/16:0) + UDPglucose → 1,2-Diacyl-3-O-(beta-D-glucopyranosyl)-sn-glycerol(18:1(9Z)/16:0) + H+ + UDP  (cytosol)
   Genes: SYNPCC7942_RS05560

7. Monoglucosyldiacylglycerol epimerase(18:1(9Z)/16:0)
   1,2-Diacyl-3-O-(beta-D-glucopyranosyl)-sn-glycerol(18:1(9Z)/16:0) → Monogalactosyldiacylglycerol (1-(9Z)-octadecenoyl,2-hexadecanoyl, 18:1(9Z)/16:0)  (cytosol)
   Genes: SYNPCC7942_RS04440

8. UDP-galactose-dependent DGDG synthase(18:1(9Z)/16:0)
   Monogalactosyldiacylglycerol (1-(9Z)-octadecenoyl,2-hexadecanoyl, 18:1(9Z)/16:0) + UDPgalactose → Digalactosyl-diacylglycerol(18:1(9Z)/16:0) + H+ + UDP  (cytosol)
   Genes: SYNPCC7942_RS05065

9. Monoglucosyldiacylglycerol synthase(16:1(9Z)/16:0)
   1,2-Diacyl-sn-glycerol(16:1(9Z)/16:0) + UDPglucose → 1,2-Diacyl-3-O-(beta-D-glucopyranosyl)-sn-glycerol(16:1(9Z)/16:0) + H+ + UDP  (cytosol)
   Genes: SYNPCC7942_RS05560

10. Monoglucosyldiacylglycerol epimerase(16:1(9Z)/16:0)
   1,2-Diacyl-3-O-(beta-D-glucopyranosyl)-sn-glycerol(16:1(9Z)/16:0) → 1,2-Diacyl-3-O-galactosyl-sn-glycerol(16:1(9Z)/16:0)  (cytosol)
   Genes: SYNPCC7942_RS04440

11. UDP-galactose-dependent DGDG synthase(16:1(9Z)/16:0)
   1,2-Diacyl-3-O-galactosyl-sn-glycerol(16:1(9Z)/16:0) + UDPgalactose → Digalactosyl-diacylglycerol(16:1(9Z)/16:0) + H+ + UDP  (cytosol)
   Genes: SYNPCC7942_RS05065

12. Monoglucosyldiacylglycerol synthase(16:1(9Z)/16:1(9Z))
   1,2-Diacyl-sn-glycerol (dihexadec-9-enoyl, n-C16:1) + UDPglucose → 1,2-Diacyl-3-O-(beta-D-glucopyranosyl)-sn-glycerol(16:1(9Z)/16:1(9Z)) + H+ + UDP  (cytosol)
   Genes: SYNPCC7942_RS05560

13. Monoglucosyldiacylglycerol epimerase(16:1(9Z)/16:1(9Z))
   1,2-Diacyl-3-O-(beta-D-glucopyranosyl)-sn-glycerol(16:1(9Z)/16:1(9Z)) → 1,2-Diacyl-3-beta-D-galactosyl-sn-glycerol (n-C16 1)  (cytosol)
   Genes: SYNPCC7942_RS04440

14. UDP-galactose-dependent DGDG synthase(16:1(9Z)/16:1(9Z))
   1,2-Diacyl-3-beta-D-galactosyl-sn-glycerol (n-C16 1) + UDPgalactose → Digalactosyl-diacylglycerol(n-C16 1) + H+ + UDP  (cytosol)
   Genes: SYNPCC7942_RS05065

Subsystem: Galactoglycerolipid metabolism